Geobacter (QCSB/FEM_GEM): Anaplerotic Reactions
Organism: Geobacter sulfurreducens PCA
3 reactions and 3 genes.
The model file names no subsystems; reactions are grouped by the subsystem or pathway that their identifiers have in BiGG, VMH, KEGG or MetaCyc, so a group may be only a fragment of its pathway.

- Nicotinamide adenine dinucleotide phosphate + L-Malate -> Nicotinamide adenine dinucleotide phosphate - reduced + Pyruvate + CO2 in the cytosol. malic enzyme (NADP) (EC 1.1.1.40), encoded by GSU1700.
- H2O + Diphosphate -> H+ + 2 Phosphate in the cytosol. inorganic diphosphatase (EC 3.6.1.1), encoded by GSU2975.
- ATP + Oxaloacetate -> ADP + CO2 + Phosphoenolpyruvate in the cytosol. phosphoenolpyruvate carboxykinase (EC 4.1.1.49), encoded by GSU3385.